# Carbon metabolism - Corynebacterium accolens
KEGG pathway cacc01200
Organism: Corynebacterium accolens (Prokaryotes > Bacteria > Actinomycetota > Corynebacterium)
Genes are placed on KEGG's reference pathway by orthology. The organism may not use every step.
Class: Pathway map

Pentose phosphate pathway (Pentose phosphate cycle) (module M00004, complete in this genome)
1) beta-D-Glucose 6-phosphate => D-Glucono-1,5-lactone 6-phosphate. beta-D-Glucose 6-phosphate + NADP+ <=> D-Glucono-1,5-lactone 6-phosphate + NADPH + H+ (R02736, EC 1.1.1.363, 1.1.1.49). Catalysed by glucose-6-phosphate 1-dehydrogenase: zwf (CACC_06665). Alternatively: beta-D-Glucose 6-phosphate + NAD+ <=> D-Glucono-1,5-lactone 6-phosphate + NADH + H+ (R10907, EC 1.1.1.363). Catalysed by glucose-6-phosphate 1-dehydrogenase: zwf.
2) D-Glucono-1,5-lactone 6-phosphate => 6-Phospho-D-gluconate. D-Glucono-1,5-lactone 6-phosphate + H2O <=> 6-Phospho-D-gluconate (R02035, EC 3.1.1.31). Catalysed by 6-phosphogluconolactonase: pgl (CACC_06675).
3) 6-Phospho-D-gluconate => D-Ribulose 5-phosphate. 6-Phospho-D-gluconate + NADP+ <=> D-Ribulose 5-phosphate + CO2 + NADPH + H+ (R01528, EC 1.1.1.44). Catalysed by 6-phosphogluconate dehydrogenase: gndA (CACC_06270). Alternatively: 6-Phospho-D-gluconate + NAD+ <=> D-Ribulose 5-phosphate + CO2 + NADH + H+ (R10221, EC 1.1.1.343). Catalysed by 6-phosphogluconate dehydrogenase: gndA.
4) D-Ribulose 5-phosphate <=> D-Xylulose 5-phosphate (R01529, EC 5.1.3.1). Catalysed by ribulose-phosphate 3-epimerase: rpe (CACC_06750).
5) From the product of step 3: D-Ribulose 5-phosphate <=> D-Ribose 5-phosphate. D-Ribose 5-phosphate <=> D-Ribulose 5-phosphate (R01056, EC 5.3.1.6). Catalysed by ribose 5-phosphate isomerase B: rpiB (CACC_09355).
6) D-Ribose 5-phosphate + D-Xylulose 5-phosphate <=> Sedoheptulose 7-phosphate + D-Glyceraldehyde 3-phosphate. Sedoheptulose 7-phosphate + D-Glyceraldehyde 3-phosphate <=> D-Ribose 5-phosphate + D-Xylulose 5-phosphate (R01641, EC 2.2.1.1). Catalysed by transketolase: tkt (CACC_06655).
7) Sedoheptulose 7-phosphate + D-Glyceraldehyde 3-phosphate <=> D-Erythrose 4-phosphate + D-Fructose 6-phosphate (R08575, EC 2.2.1.2). Catalysed by transaldolase: tal (CACC_06660).
8) D-Erythrose 4-phosphate + D-Xylulose 5-phosphate <=> D-Fructose 6-phosphate + D-Glyceraldehyde 3-phosphate. D-Fructose 6-phosphate + D-Glyceraldehyde 3-phosphate <=> D-Erythrose 4-phosphate + D-Xylulose 5-phosphate (R01067, EC 2.2.1.1). Catalysed by transketolase: tkt.
9) D-Fructose 6-phosphate <=> alpha-D-Glucose 6-phosphate. alpha-D-Glucose 6-phosphate <=> D-Fructose 6-phosphate (R13199, EC 5.3.1.9). Catalysed by glucose-6-phosphate isomerase: pgi (CACC_04050).
10) alpha-D-Glucose 6-phosphate <=> beta-D-Glucose 6-phosphate (R02739, EC 5.3.1.9). Catalysed by glucose-6-phosphate isomerase: pgi.

Glycolysis (Embden-Meyerhof pathway), glucose => pyruvate (module M00001, complete in this genome)
1) alpha-D-Glucose => alpha-D-Glucose 6-phosphate. ATP + alpha-D-Glucose <=> ADP + alpha-D-Glucose 6-phosphate (R01786, EC 2.7.1.2). Catalysed by glucokinase: glkA1 (CACC_08310), glkA2 (CACC_10935). Alternatively: Polyphosphate + alpha-D-Glucose <=> Polyphosphate + alpha-D-Glucose 6-phosphate (R02189, EC 2.7.1.63). Catalysed by polyphosphate glucokinase: ppgK (CACC_07215).
2) alpha-D-Glucose 6-phosphate <=> D-Fructose 6-phosphate. Reaction R13199 (pgi), as in step 9 of module M00004.
3) D-Fructose 6-phosphate => D-Fructose 1,6-bisphosphate. ATP + D-Fructose 6-phosphate <=> ADP + D-Fructose 1,6-bisphosphate (R00756, EC 2.7.1.11). Catalysed by ATP-dependent phosphofructokinase / diphosphate-dependent phosphofructokinase: pfkA (CACC_05480).
4) D-Fructose 1,6-bisphosphate <=> Glycerone phosphate + D-Glyceraldehyde 3-phosphate (R01068, EC 4.1.2.13). Catalysed by fructose-bisphosphate aldolase, class II: fba (CACC_10550).
5) Glycerone phosphate <=> D-Glyceraldehyde 3-phosphate. D-Glyceraldehyde 3-phosphate <=> Glycerone phosphate (R01015, EC 5.3.1.1). Catalysed by triosephosphate isomerase (TIM): tpiA (CACC_06685).
6) D-Glyceraldehyde 3-phosphate <=> 3-Phospho-D-glyceroyl phosphate. D-Glyceraldehyde 3-phosphate + Orthophosphate + NAD+ <=> 3-Phospho-D-glyceroyl phosphate + NADH + H+ (R01061, EC 1.2.1.12). Catalysed by glyceraldehyde 3-phosphate dehydrogenase (phosphorylating): gap1 (CACC_04390), gap2 (CACC_06695).
7) 3-Phospho-D-glyceroyl phosphate <=> 3-Phospho-D-glycerate. ATP + 3-Phospho-D-glycerate <=> ADP + 3-Phospho-D-glyceroyl phosphate (R01512, EC 2.7.2.3). Catalysed by phosphoglycerate kinase: pgk (CACC_06690).
8) 3-Phospho-D-glycerate <=> 2-Phospho-D-glycerate. 2-Phospho-D-glycerate <=> 3-Phospho-D-glycerate (R01518, EC 5.4.2.11). Catalysed by 2,3-bisphosphoglycerate-dependent phosphoglycerate mutase: gpmA (CACC_01730).
9) 2-Phospho-D-glycerate <=> Phosphoenolpyruvate. 2-Phospho-D-glycerate <=> Phosphoenolpyruvate + H2O (R00658, EC 4.2.1.11). Catalysed by enolase 1/2/3: eno (CACC_04545).
10) Phosphoenolpyruvate => Pyruvate. ATP + Pyruvate <=> ADP + Phosphoenolpyruvate (R00200, EC 2.7.1.40). Catalysed by pyruvate kinase: pyk (CACC_07935).

Citrate cycle (TCA cycle, Krebs cycle) (module M00009, complete in this genome)
1) Acetyl-CoA + Oxaloacetate <=> Citrate. Citrate + CoA <=> Acetyl-CoA + H2O + Oxaloacetate (R00351, EC 2.3.3.1, 2.3.3.5). Catalysed by citrate synthase: gltA2 (CACC_03875); 2-methylcitrate synthase: prpC2 (CACC_03030).
2) Citrate => Isocitrate. Citrate <=> cis-Aconitate + H2O (R01325, EC 4.2.1.3). Catalysed by aconitate hydratase: acn (CACC_06535). Then: Isocitrate <=> cis-Aconitate + H2O (R01900, EC 4.2.1.3). Catalysed by aconitate hydratase: acn. Alternatively: Citrate <=> Isocitrate (R01324, EC 4.2.1.3). Catalysed by aconitate hydratase: acn.
3) Isocitrate => 2-Oxoglutarate. Isocitrate + NADP+ <=> Oxalosuccinate + NADPH + H+ (R01899, EC 1.1.1.42). Catalysed by isocitrate dehydrogenase: icd (CACC_02920). Then: Oxalosuccinate <=> 2-Oxoglutarate + CO2 (R00268, EC 1.1.1.42). Catalysed by isocitrate dehydrogenase: icd. Alternatively: Isocitrate + NADP+ <=> 2-Oxoglutarate + CO2 + NADPH + H+ (R00267, EC 1.1.1.42). Catalysed by isocitrate dehydrogenase: icd.
4) 2-Oxoglutarate + Enzyme N6-(lipoyl)lysine => [Dihydrolipoyllysine-residue succinyltransferase] S-succinyldihydrolipoyllysine. 2-Oxoglutarate + Thiamin diphosphate <=> 3-Carboxy-1-hydroxypropyl-ThPP + CO2 (R00621, EC 1.2.4.2). Catalysed by multifunctional 2-oxoglutarate metabolism enzyme: odhA (CACC_04965). Then: 3-Carboxy-1-hydroxypropyl-ThPP + Enzyme N6-(lipoyl)lysine <=> [Dihydrolipoyllysine-residue succinyltransferase] S-succinyldihydrolipoyllysine + Thiamin diphosphate (R03316, EC 1.2.4.2). Catalysed by multifunctional 2-oxoglutarate metabolism enzyme: odhA. Alternatively: 2-Oxoglutarate + Enzyme N6-(lipoyl)lysine <=> [Dihydrolipoyllysine-residue succinyltransferase] S-succinyldihydrolipoyllysine + CO2 (R01700, EC 1.2.4.2). Catalysed by multifunctional 2-oxoglutarate metabolism enzyme: odhA.
5) [Dihydrolipoyllysine-residue succinyltransferase] S-succinyldihydrolipoyllysine => Succinyl-CoA + Enzyme N6-(dihydrolipoyl)lysine. Succinyl-CoA + Enzyme N6-(dihydrolipoyl)lysine <=> CoA + [Dihydrolipoyllysine-residue succinyltransferase] S-succinyldihydrolipoyllysine (R02570, EC 2.3.1.61). Catalysed by multifunctional 2-oxoglutarate metabolism enzyme: odhA.
6) Enzyme N6-(dihydrolipoyl)lysine => Enzyme N6-(lipoyl)lysine. Enzyme N6-(dihydrolipoyl)lysine + NAD+ <=> Enzyme N6-(lipoyl)lysine + NADH + H+ (R07618, EC 1.8.1.4). Catalysed by dihydrolipoyl dehydrogenase: lpd1 (CACC_01355), lpd2 (CACC_01460).
7) Succinyl-CoA <=> Succinate. Succinyl-CoA + Acetate <=> Acetyl-CoA + Succinate (R10343, EC 2.8.3.18). Catalysed by succinyl-CoA:acetate CoA-transferase: cat1 (CACC_09835).
8) Succinate <=> Fumarate. Quinone + Succinate <=> Hydroquinone + Fumarate (R02164, EC 1.3.5.1). Catalysed by succinate dehydrogenase flavoprotein subunit: frdA1 (CACC_01370); succinate dehydrogenase iron-sulfur subunit: frdB1 (CACC_01375), frdB2 (CACC_01505); succinate dehydrogenase cytochrome b subunit: CACC_01365.
9) Fumarate <=> (S)-Malate. (S)-Malate <=> Fumarate + H2O (R01082, EC 4.2.1.2). Catalysed by fumarate hydratase, class II: fumC (CACC_04665).
10) (S)-Malate => Oxaloacetate. (S)-Malate + NAD+ <=> Oxaloacetate + NADH + H+ (R00342, EC 1.1.1.37). Catalysed by malate dehydrogenase: mdh (CACC_09275). Alternatively: (S)-Malate + Quinone <=> Oxaloacetate + Hydroquinone (R00361, EC 1.1.5.4). Catalysed by malate dehydrogenase (quinone): mqo (CACC_07645).

Methylcitrate cycle (module M00982, complete in this genome)
1) Oxaloacetate + Propanoyl-CoA <=> 2-Methylcitrate. 2-Methylcitrate + CoA <=> Propanoyl-CoA + Oxaloacetate + H2O (R00931, EC 2.3.3.5). Catalysed by 2-methylcitrate synthase: prpC2.
2) 2-Methylcitrate => 2-Methyl-trans-aconitate. Reaction R11263. No gene is listed for this step.
3) 2-Methyl-trans-aconitate => (Z)-But-2-ene-1,2,3-tricarboxylate. Reaction R11264. No gene is listed for this step.
- Alternative to steps 2-3: 2-Methylcitrate => (Z)-But-2-ene-1,2,3-tricarboxylate. 2-Methylcitrate <=> (Z)-But-2-ene-1,2,3-tricarboxylate + H2O (R04424, EC 4.2.1.79). Catalysed by 2-methylcitrate dehydratase: prpD (CACC_03020).
4) (Z)-But-2-ene-1,2,3-tricarboxylate <=> (2S,3R)-3-Hydroxybutane-1,2,3-tricarboxylate. (2S,3R)-3-Hydroxybutane-1,2,3-tricarboxylate <=> (Z)-But-2-ene-1,2,3-tricarboxylate + H2O (R04425, EC 4.2.1.99). Catalysed by aconitate hydratase A / 2-methylisocitrate dehydratase: acn.
5) (2S,3R)-3-Hydroxybutane-1,2,3-tricarboxylate <=> Succinate. (2S,3R)-3-Hydroxybutane-1,2,3-tricarboxylate <=> Pyruvate + Succinate (R00409, EC 4.1.3.30). Catalysed by methylisocitrate lyase: bcpA (CACC_03025).
6) Succinate <=> Fumarate. Reaction R02164 (frdA1, frdB1, frdB2, CACC_01365), as in step 8 of module M00009.
7) Fumarate <=> (S)-Malate. Reaction R01082 (fumC), as in step 9 of module M00009.
8) (S)-Malate => Oxaloacetate. Reaction R00342 (mdh), as in step 10 of module M00009. Alternatively: Reaction R00361 (mqo), as in step 10 of module M00009.

Glycine cleavage system (module M00621, complete in this genome)
1) Glycine + Lipoylprotein <=> [Protein]-S8-aminomethyldihydrolipoyllysine + CO2 (R03425, EC 1.4.4.2). Catalysed by glycine cleavage system P protein (glycine dehydrogenase): gcvP (CACC_08405).
2) [Protein]-S8-aminomethyldihydrolipoyllysine + Tetrahydrofolate <=> Dihydrolipoylprotein + 5,10-Methylenetetrahydrofolate + Ammonia (R04125, EC 2.1.2.10). Catalysed by glycine cleavage system T protein (aminomethyltransferase): gcvT (CACC_08410).
3) Dihydrolipoylprotein => Lipoylprotein. Dihydrolipoylprotein + NAD+ <=> Lipoylprotein + NADH + H+ (R03815, EC 1.8.1.4). Catalysed by dihydrolipoyl dehydrogenase: lpd1, lpd2.
4) From the substrate of step 2: Glycine + Tetrahydrofolate => Ammonia + 5,10-Methylenetetrahydrofolate. Glycine + Tetrahydrofolate + NAD+ <=> 5,10-Methylenetetrahydrofolate + Ammonia + CO2 + NADH + H+ (R01221, EC 1.4.1.27). Catalysed by glycine cleavage system P protein (glycine dehydrogenase): gcvP; dihydrolipoyl dehydrogenase: lpd1, lpd2; glycine cleavage system T protein (aminomethyltransferase): gcvT; glycine cleavage system H protein: gcvH (CACC_08415).

Serine biosynthesis, glycerate-3P => serine (module M00020, complete in this genome)
1) 3-Phospho-D-glycerate => 3-Phosphonooxypyruvate. 3-Phospho-D-glycerate + NAD+ <=> 3-Phosphonooxypyruvate + NADH + H+ (R01513, EC 1.1.1.95). Catalysed by D-3-phosphoglycerate dehydrogenase / 2-oxoglutarate reductase: serA (CACC_05580).
2) 3-Phosphonooxypyruvate => O-Phospho-L-serine. O-Phospho-L-serine + 2-Oxoglutarate <=> 3-Phosphonooxypyruvate + L-Glutamate (R04173, EC 2.6.1.52). Catalysed by phosphoserine aminotransferase: serC (CACC_03870).
3) O-Phospho-L-serine => L-Serine. O-Phospho-L-serine + H2O <=> L-Serine + Orthophosphate (R00582, EC 3.1.3.3). Catalysed by phosphoserine phosphatase: serB2 (CACC_09630).

Cysteine biosynthesis, serine => cysteine (module M00021, complete in this genome)
1) L-Serine => O-Acetyl-L-serine. L-Serine + Acetyl-CoA <=> O-Acetyl-L-serine + CoA (R00586, EC 2.3.1.30). Catalysed by serine O-acetyltransferase: cysE (CACC_09795).
2) O-Acetyl-L-serine + Hydrogen sulfide => L-Cysteine. O-Acetyl-L-serine + Hydrogen sulfide <=> L-Cysteine + Acetate (R00897, EC 2.5.1.47). Catalysed by cysteine synthase: cysK1 (CACC_09790).

Phosphate acetyltransferase-acetate kinase pathway, acetyl-CoA => acetate (module M00579, complete in this genome)
1) Acetyl-CoA <=> Acetyl phosphate. Acetyl-CoA + Orthophosphate <=> CoA + Acetyl phosphate (R00230, EC 2.3.1.8). Catalysed by phosphate acetyltransferase: pta (CACC_10500).
2) Acetyl phosphate <=> Acetate. ATP + Acetate <=> ADP + Acetyl phosphate (R00315, EC 2.7.2.1). Catalysed by acetate kinase: ackA (CACC_10495).

Reductive pentose phosphate cycle (Calvin cycle) (module M00165, partly present)
1) CO2 + D-Ribulose 1,5-bisphosphate => 3-Phospho-D-glycerate. Reaction R00024. No gene is listed for this step.
2) 3-Phospho-D-glycerate <=> 3-Phospho-D-glyceroyl phosphate. Reaction R01512 (pgk), as in step 7 of module M00001.
3) 3-Phospho-D-glyceroyl phosphate <=> D-Glyceraldehyde 3-phosphate. Reaction R01061 (gap1, gap2), as in step 6 of module M00001.
4) D-Glyceraldehyde 3-phosphate <=> Glycerone phosphate. Reaction R01015 (tpiA), as in step 5 of module M00001.
5) D-Glyceraldehyde 3-phosphate + Glycerone phosphate <=> D-Fructose 1,6-bisphosphate. Reaction R01068 (fba), as in step 4 of module M00001.
6) D-Fructose 1,6-bisphosphate => D-Fructose 6-phosphate. D-Fructose 1,6-bisphosphate + H2O <=> D-Fructose 6-phosphate + Orthophosphate (R00762, EC 3.1.3.11). Catalysed by fructose-1,6-bisphosphatase II: glpX (CACC_04670).
7) D-Fructose 6-phosphate + D-Glyceraldehyde 3-phosphate <=> D-Erythrose 4-phosphate + D-Xylulose 5-phosphate. Reaction R01067 (tkt), as in step 8 of module M00004.
8) D-Erythrose 4-phosphate + Glycerone phosphate => Sedoheptulose 1,7-bisphosphate. Sedoheptulose 1,7-bisphosphate <=> Glycerone phosphate + D-Erythrose 4-phosphate (R01829, EC 4.1.2.13). Catalysed by fructose-bisphosphate aldolase, class II: fba.
9) From the product of step 7: D-Erythrose 4-phosphate + D-Fructose 6-phosphate <=> Sedoheptulose 7-phosphate + D-Glyceraldehyde 3-phosphate. Reaction R08575 (tal), as in step 7 of module M00004.
10) From the product of step 8: Sedoheptulose 1,7-bisphosphate => Sedoheptulose 7-phosphate. Reaction R01845. No gene is listed for this step.
11) Sedoheptulose 7-phosphate + D-Glyceraldehyde 3-phosphate <=> D-Ribose 5-phosphate + D-Xylulose 5-phosphate. Reaction R01641 (tkt), as in step 6 of module M00004.
12) D-Ribose 5-phosphate <=> D-Ribulose 5-phosphate. Reaction R01056 (rpiB), as in step 5 of module M00004.
13) From the product of step 11: D-Xylulose 5-phosphate <=> D-Ribulose 5-phosphate. Reaction R01529 (rpe), as in step 4 of module M00004.
14) D-Ribulose 5-phosphate => D-Ribulose 1,5-bisphosphate. Reaction R01523. No gene is listed for this step.

Further reactions
- Acetyl-CoA => Malonyl-CoA. ATP + Acetyl-CoA + HCO3- <=> ADP + Orthophosphate + Malonyl-CoA (R00742, EC 6.4.1.2). Catalysed by acetyl-CoA carboxylase, biotin carboxylase subunit: accC2 (CACC_08765); acetyl-CoA carboxylase biotin carboxyl carrier protein: accB (CACC_08770); acetyl-CoA/propionyl-CoA/long-chain acyl-CoA carboxylase, biotin carboxylase, biotin carboxyl carrier protein: accA1 (CACC_03075), accC1 (CACC_03270).
- Propanoyl-CoA => (S)-Methylmalonyl-CoA. ATP + Propanoyl-CoA + HCO3- <=> ADP + Orthophosphate + (S)-Methylmalonyl-CoA (R01859, EC 6.4.1.3). Catalysed by acetyl-CoA/propionyl-CoA/long-chain acyl-CoA carboxylase, biotin carboxylase, biotin carboxyl carrier protein: accA1, accC1; propionyl-CoA/long-chain acyl-CoA carboxylase carboxyl transferase subunit: accD1 (CACC_03105); acyl-CoA carboxylase epsilon subunit: CACC_03100.
- Acetoacetyl-CoA <=> Acetyl-CoA. 2 Acetyl-CoA <=> CoA + Acetoacetyl-CoA (R00238, EC 2.3.1.9). Catalysed by acetyl-CoA C-acetyltransferase: CACC_08800.
- Pyruvate => Oxaloacetate. ATP + Pyruvate + HCO3- <=> ADP + Orthophosphate + Oxaloacetate (R00344, EC 6.4.1.1). Catalysed by pyruvate carboxylase: cfiB (CACC_03035).
- Hydrogen peroxide => Oxygen. 2 Hydrogen peroxide <=> Oxygen + 2 H2O (R00009, EC 1.11.1.6). Catalysed by catalase: katA (CACC_01090).
- Glycine => L-Serine. 5,10-Methylenetetrahydrofolate + Glycine + H2O <=> Tetrahydrofolate + L-Serine (R00945, EC 2.1.2.1). Catalysed by glycine hydroxymethyltransferase: glyA1 (CACC_04620).
- Formate + Tetrahydrofolate => 10-Formyltetrahydrofolate. Tetrahydrofolate + Formate + ATP <=> ADP + Orthophosphate + 10-Formyltetrahydrofolate (R00943, EC 6.3.4.3). Catalysed by formate--tetrahydrofolate ligase: fhs (CACC_06425).
- 10-Formyltetrahydrofolate => 5,10-Methenyltetrahydrofolate. 5,10-Methenyltetrahydrofolate + H2O <=> 10-Formyltetrahydrofolate + H+ (R01655, EC 3.5.4.9). Catalysed by methylenetetrahydrofolate dehydrogenase (NADP+) / methenyltetrahydrofolate cyclohydrolase: folD (CACC_02815).
- 5,10-Methenyltetrahydrofolate => 5,10-Methylenetetrahydrofolate. 5,10-Methylenetetrahydrofolate + NADP+ <=> 5,10-Methenyltetrahydrofolate + NADPH (R01220, EC 1.5.1.5). Catalysed by methylenetetrahydrofolate dehydrogenase (NADP+) / methenyltetrahydrofolate cyclohydrolase: folD.
- 5,10-Methylenetetrahydrofolate => 5-Methyltetrahydrofolate. 5-Methyltetrahydrofolate + NAD+ <=> 5,10-Methylenetetrahydrofolate + NADH + H+ (R07168, EC 1.5.1.54). Catalysed by methylenetetrahydrofolate reductase (NADH): metF (CACC_00115).
- Glycerone => Glycerone phosphate. ATP + Glycerone <=> ADP + Glycerone phosphate (R01011, EC 2.7.1.29). Catalysed by triose/dihydroxyacetone kinase / FAD-AMP lyase (cyclizing): dhaK (CACC_00125).
- D-Ribose 5-phosphate <=> 5-Phospho-alpha-D-ribose 1-diphosphate. ATP + D-Ribose 5-phosphate <=> AMP + 5-Phospho-alpha-D-ribose 1-diphosphate (R01049, EC 2.7.6.1). Catalysed by ribose-phosphate pyrophosphokinase: prs (CACC_04450).
- Pyruvate => Acetyl-CoA. Pyruvate + CoA + NAD+ <=> Acetyl-CoA + CO2 + NADH + H+ (R00209, EC 1.2.1.104). Catalysed by pyruvate dehydrogenase E1 component: aceE (CACC_08580); dihydrolipoyl dehydrogenase: lpd1, lpd2; pyruvate dehydrogenase E2 component (dihydrolipoyllysine-residue acetyltransferase): aceF (CACC_08400).
- 2-Oxoglutarate => Succinyl-CoA. 2-Oxoglutarate + CoA + NAD+ <=> Succinyl-CoA + CO2 + NADH + H+ (R08549, EC 1.2.1.105). Catalysed by dihydrolipoyl dehydrogenase: lpd1, lpd2; multifunctional 2-oxoglutarate metabolism enzyme: odhA.
- alpha-D-Glucose 6-phosphate <=> beta-D-Fructose 6-phosphate (R02740, EC 5.3.1.9). Catalysed by glucose-6-phosphate isomerase: pgi.
- L-Serine => Ammonia + Pyruvate. L-Serine <=> Pyruvate + Ammonia (R00220, EC 4.3.1.17, 4.3.1.19). Catalysed by L-serine dehydratase: tdcG (CACC_06940), sdaA (CACC_07255); threonine dehydratase: ilvA (CACC_08055).
- Formate => CO2. Formate + NAD+ <=> H+ + CO2 + NADH (R00519, EC 1.17.1.9). Catalysed by formate dehydrogenase major subunit: fdhA (CACC_04745), fdnG (CACC_04750); formate dehydrogenase iron-sulfur subunit: fdnH (CACC_04755).
- D-Gluconic acid => 6-Phospho-D-gluconate. ATP + D-Gluconic acid <=> ADP + 6-Phospho-D-gluconate (R01737, EC 2.7.1.12). Catalysed by gluconokinase: gntK (CACC_03320).
- Formamide => Formate + Ammonia. Formamide + H2O <=> Formate + Ammonia (R00524, EC 3.5.1.49). Catalysed by formamidase: amiF (CACC_08890).

Modules complete in this genome
- Serine biosynthesis, glycerate-3P => serine (M00020)
- Cysteine biosynthesis, serine => cysteine (M00021)
- Citrate cycle, first carbon oxidation, oxaloacetate => 2-oxoglutarate (M00010)
- Citrate cycle, second carbon oxidation, 2-oxoglutarate => oxaloacetate (M00011)
- Glycolysis, core module involving three-carbon compounds (M00002)
- Pentose phosphate pathway (Pentose phosphate cycle) (M00004)
- PRPP biosynthesis, ribose-5P => PRPP (M00005)
- Pentose phosphate pathway, oxidative phase, glucose-6P => ribulose-5P (M00006)
- Glycolysis (Embden-Meyerhof pathway), glucose => pyruvate (M00001)
- Pentose phosphate pathway, non-oxidative phase, fructose-6P => ribose-5P (M00007)
- Citrate cycle (TCA cycle, Krebs cycle) (M00009)
- Glycine cleavage system (M00621)
- Phosphate acetyltransferase-acetate kinase pathway, acetyl-CoA => acetate (M00579)
- Pyruvate oxidation, pyruvate => acetyl-CoA (M00307)
- Methylcitrate cycle (M00982)
